A KEGG organism pathway
Organism: Bacillus thuringiensis HD-789 (Prokaryotes > Bacteria > Bacilli > Bacillus) (part 1 of 2)
Projected from a reference pathway through KEGG orthologs, so not all of it need apply to this organism.

Reaction sequence 1:
Step 1: beta-D-Glucose 6-phosphate <=> D-Glucono-1,5-lactone 6-phosphate. beta-D-Glucose 6-phosphate + NADP+ <=> D-Glucono-1,5-lactone 6-phosphate + NADPH + H+ (R02736, EC 1.1.1.363, 1.1.1.49). Catalysed by glucose-6-phosphate 1-dehydrogenase: BTF1_14285. Alternatively: beta-D-Glucose 6-phosphate + NAD+ <=> D-Glucono-1,5-lactone 6-phosphate + NADH + H+ (R10907, EC 1.1.1.363). Catalysed by glucose-6-phosphate 1-dehydrogenase: BTF1_14285.
Step 2: D-Glucono-1,5-lactone 6-phosphate <=> 6-Phospho-D-gluconate. D-Glucono-1,5-lactone 6-phosphate + H2O <=> 6-Phospho-D-gluconate (R02035, EC 3.1.1.31). Catalysed by 6-phosphogluconolactonase: BTF1_14260.
Step 3: 6-Phospho-D-gluconate <=> D-Ribulose 5-phosphate. 6-Phospho-D-gluconate + NADP+ <=> D-Ribulose 5-phosphate + CO2 + NADPH + H+ (R01528, EC 1.1.1.44). Catalysed by 6-phosphogluconate dehydrogenase: BTF1_08635, BTF1_14275. Alternatively: 6-Phospho-D-gluconate + NAD+ <=> D-Ribulose 5-phosphate + CO2 + NADH + H+ (R10221, EC 1.1.1.343). Catalysed by 6-phosphogluconate dehydrogenase: BTF1_08635, BTF1_14275.
Step 4: D-Ribulose 5-phosphate <=> D-Xylulose 5-phosphate (R01529, EC 5.1.3.1). Catalysed by ribulose-phosphate 3-epimerase: BTF1_17595.
Step 5: From the product of step 3: D-Ribulose 5-phosphate <=> D-Ribose 5-phosphate. D-Ribose 5-phosphate <=> D-Ribulose 5-phosphate (R01056, EC 5.3.1.6). Catalysed by ribose 5-phosphate isomerase A: BTF1_11480; ribose 5-phosphate isomerase B: BTF1_24970.
Step 6: D-Ribose 5-phosphate + D-Xylulose 5-phosphate <=> Sedoheptulose 7-phosphate + D-Glyceraldehyde 3-phosphate. Sedoheptulose 7-phosphate + D-Glyceraldehyde 3-phosphate <=> D-Ribose 5-phosphate + D-Xylulose 5-phosphate (R01641, EC 2.2.1.1). Catalysed by transketolase: BTF1_14280, BTF1_16450.
Step 7: Sedoheptulose 7-phosphate + D-Glyceraldehyde 3-phosphate <=> D-Erythrose 4-phosphate + D-Fructose 6-phosphate (R08575, EC 2.2.1.2). Catalysed by transaldolase: BTF1_01055, BTF1_14270.
Step 8: D-Erythrose 4-phosphate + D-Xylulose 5-phosphate <=> D-Fructose 6-phosphate + D-Glyceraldehyde 3-phosphate. D-Fructose 6-phosphate + D-Glyceraldehyde 3-phosphate <=> D-Erythrose 4-phosphate + D-Xylulose 5-phosphate (R01067, EC 2.2.1.1). Catalysed by transketolase: BTF1_14280, BTF1_16450.
Step 9: D-Fructose 6-phosphate <=> alpha-D-Glucose 6-phosphate. alpha-D-Glucose 6-phosphate <=> D-Fructose 6-phosphate (R13199, EC 5.3.1.9). Catalysed by glucose-6-phosphate isomerase: pgi (BTF1_23020).
Step 10: alpha-D-Glucose 6-phosphate <=> beta-D-Glucose 6-phosphate (R02739, EC 5.3.1.9). Catalysed by glucose-6-phosphate isomerase: pgi.

Reaction sequence 2 (genes listed for only part of it):
Step 1: Oxaloacetate + Propanoyl-CoA <=> 2-Methylcitrate. Reaction R00931. No gene is listed for this step.
Step 2: 2-Methylcitrate <=> 2-Methyl-trans-aconitate. Reaction R11263. No gene is listed for this step.
Step 3: 2-Methyl-trans-aconitate <=> (Z)-But-2-ene-1,2,3-tricarboxylate. Reaction R11264. No gene is listed for this step.
  Alternative to steps 2-3: 2-Methylcitrate <=> (Z)-But-2-ene-1,2,3-tricarboxylate. 2-Methylcitrate <=> (Z)-But-2-ene-1,2,3-tricarboxylate + H2O (R04424, EC 4.2.1.79). Catalysed by 2-methylcitrate dehydratase: prpD (BTF1_08945).
Step 4: (Z)-But-2-ene-1,2,3-tricarboxylate <=> (2S,3R)-3-Hydroxybutane-1,2,3-tricarboxylate. Reaction R04425. No gene is listed for this step.
Step 5: (2S,3R)-3-Hydroxybutane-1,2,3-tricarboxylate <=> Succinate. (2S,3R)-3-Hydroxybutane-1,2,3-tricarboxylate <=> Pyruvate + Succinate (R00409, EC 4.1.3.30). Catalysed by isocitrate/methylisocitrate lyase: BTF1_03345; methylisocitrate lyase: BTF1_08950.
Step 6: Succinate <=> Fumarate. Quinone + Succinate <=> Hydroquinone + Fumarate (R02164, EC 1.3.5.1). Catalysed by succinate dehydrogenase flavoprotein subunit: sdhA (BTF1_21130); succinate dehydrogenase iron-sulfur subunit: sdhB (BTF1_21125); succinate dehydrogenase cytochrome b subunit: BTF1_21135.
Step 7: Fumarate <=> (S)-Malate. (S)-Malate <=> Fumarate + H2O (R01082, EC 4.2.1.2). Catalysed by fumarate hydratase, class I: BTF1_00140; fumarate hydratase, class II: fumC (BTF1_06300).
Step 8: (S)-Malate <=> Oxaloacetate. (S)-Malate + NAD+ <=> Oxaloacetate + NADH + H+ (R00342, EC 1.1.1.37). Catalysed by malate dehydrogenase: BTF1_21505. Alternatively: (S)-Malate + Quinone <=> Oxaloacetate + Hydroquinone (R00361, EC 1.1.5.4). Catalysed by malate dehydrogenase (quinone): BTF1_12325.

Reaction sequence 3:
Step 1: Acetyl-CoA <=> Acetyl phosphate. Acetyl-CoA + Orthophosphate <=> CoA + Acetyl phosphate (R00230, EC 2.3.1.8). Catalysed by phosphate acetyltransferase: eutD (BTF1_25420).
Step 2: Acetyl phosphate <=> Acetate. ATP + Acetate <=> ADP + Acetyl phosphate (R00315, EC 2.7.2.1). Catalysed by acetate kinase: BTF1_21735.

Reaction sequence 4 (genes listed for only part of it):
Step 1: CO2 + D-Ribulose 1,5-bisphosphate <=> 3-Phospho-D-glycerate. Reaction R00024. No gene is listed for this step.
Step 2: 3-Phospho-D-glycerate <=> 3-Phospho-D-glyceroyl phosphate. ATP + 3-Phospho-D-glycerate <=> ADP + 3-Phospho-D-glyceroyl phosphate (R01512, EC 2.7.2.3). Catalysed by phosphoglycerate kinase: pgk (BTF1_24075).
Step 3: 3-Phospho-D-glyceroyl phosphate <=> D-Glyceraldehyde 3-phosphate. D-Glyceraldehyde 3-phosphate + Orthophosphate + NAD+ <=> 3-Phospho-D-glyceroyl phosphate + NADH + H+ (R01061, EC 1.2.1.12, 1.2.1.59). Catalysed by glyceraldehyde 3-phosphate dehydrogenase (phosphorylating): BTF1_24080; glyceraldehyde-3-phosphate dehydrogenase (NAD(P)+) (phosphorylating): BTF1_21455. Alternatively: D-Glyceraldehyde 3-phosphate + Orthophosphate + NADP+ <=> 3-Phospho-D-glyceroyl phosphate + NADPH + H+ (R01063, EC 1.2.1.59). Catalysed by glyceraldehyde-3-phosphate dehydrogenase (NAD(P)+) (phosphorylating): BTF1_21455.
Step 4: D-Glyceraldehyde 3-phosphate <=> Glycerone phosphate (R01015, EC 5.3.1.1). Catalysed by triosephosphate isomerase (TIM): tpiA (BTF1_24070).
Step 5: D-Glyceraldehyde 3-phosphate + Glycerone phosphate <=> D-Fructose 1,6-bisphosphate. D-Fructose 1,6-bisphosphate <=> Glycerone phosphate + D-Glyceraldehyde 3-phosphate (R01068, EC 4.1.2.13). Catalysed by fructose-bisphosphate aldolase, class II: BTF1_25080.
Step 6: D-Fructose 1,6-bisphosphate <=> D-Fructose 6-phosphate. D-Fructose 1,6-bisphosphate + H2O <=> D-Fructose 6-phosphate + Orthophosphate (R00762, EC 3.1.3.11). Catalysed by fructose-1,6-bisphosphatase II: BTF1_23365, glpX (BTF1_25065).
Step 7: D-Fructose 6-phosphate + D-Glyceraldehyde 3-phosphate <=> D-Erythrose 4-phosphate + D-Xylulose 5-phosphate. Reaction R01067 (BTF1_14280, BTF1_16450), as in step 8 of reaction sequence 1.
Step 8: D-Erythrose 4-phosphate + Glycerone phosphate <=> Sedoheptulose 1,7-bisphosphate. Sedoheptulose 1,7-bisphosphate <=> Glycerone phosphate + D-Erythrose 4-phosphate (R01829, EC 4.1.2.13). Catalysed by fructose-bisphosphate aldolase, class II: BTF1_25080.
Step 9: From the product of step 7: D-Erythrose 4-phosphate + D-Fructose 6-phosphate <=> Sedoheptulose 7-phosphate + D-Glyceraldehyde 3-phosphate. Reaction R08575 (BTF1_01055, BTF1_14270), as in step 7 of reaction sequence 1.
Step 10: From the product of step 8: Sedoheptulose 1,7-bisphosphate <=> Sedoheptulose 7-phosphate. Reaction R01845. No gene is listed for this step.
Step 11: Sedoheptulose 7-phosphate + D-Glyceraldehyde 3-phosphate <=> D-Ribose 5-phosphate + D-Xylulose 5-phosphate. Reaction R01641 (BTF1_14280, BTF1_16450), as in step 6 of reaction sequence 1.
Step 12: D-Ribose 5-phosphate <=> D-Ribulose 5-phosphate. Reaction R01056 (BTF1_11480, BTF1_24970), as in step 5 of reaction sequence 1.
Step 13: From the product of step 11: D-Xylulose 5-phosphate <=> D-Ribulose 5-phosphate. Reaction R01529 (BTF1_17595), as in step 4 of reaction sequence 1.
Step 14: D-Ribulose 5-phosphate <=> D-Ribulose 1,5-bisphosphate. Reaction R01523. No gene is listed for this step.

Reaction sequence 5 (genes listed for only part of it):
Step 1: Acetyl-CoA <=> Pyruvate. 2 Reduced ferredoxin + Acetyl-CoA + CO2 + 2 H+ <=> 2 Oxidized ferredoxin + Pyruvate + CoA (R01196, EC 1.2.7.11). Catalysed by 2-oxoglutarate/2-oxoacid ferredoxin oxidoreductase subunit alpha: BTF1_16925; 2-oxoglutarate/2-oxoacid ferredoxin oxidoreductase subunit beta: BTF1_16920.
Step 2: Pyruvate <=> Phosphoenolpyruvate. Reaction R00199 or R00206. No gene is listed for this step.
Step 3: Phosphoenolpyruvate <=> Oxaloacetate. Reaction R00345. No gene is listed for this step.
  Alternative to steps 2-3: Pyruvate <=> Oxaloacetate. ATP + Pyruvate + HCO3- <=> ADP + Orthophosphate + Oxaloacetate (R00344, EC 6.4.1.1). Catalysed by pyruvate carboxylase: BTF1_18035.
Step 4: Oxaloacetate <=> (S)-Malate. Reaction R00342 (BTF1_21505), as in step 8 of reaction sequence 2.
Step 5: (S)-Malate <=> Fumarate. Reaction R01082 (BTF1_00140, fumC), as in step 7 of reaction sequence 2.
Step 6: Fumarate <=> Succinate. Reaction R02164 (sdhA, sdhB, BTF1_21135), as in step 6 of reaction sequence 2.
Step 7: Succinate <=> Succinyl-CoA. ATP + Succinate + CoA <=> ADP + Orthophosphate + Succinyl-CoA (R00405, EC 6.2.1.5). Catalysed by succinyl-CoA synthetase alpha subunit: BTF1_17465; succinyl-CoA synthetase beta subunit: sucC (BTF1_17470).
Step 8: Succinyl-CoA <=> 2-Oxoglutarate. 2 Reduced ferredoxin + Succinyl-CoA + CO2 + 2 H+ <=> 2 Oxidized ferredoxin + 2-Oxoglutarate + CoA (R01197, EC 1.2.7.11, 1.2.7.3). Catalysed by 2-oxoglutarate/2-oxoacid ferredoxin oxidoreductase subunit alpha: BTF1_16925; 2-oxoglutarate/2-oxoacid ferredoxin oxidoreductase subunit beta: BTF1_16920.
Step 9: 2-Oxoglutarate <=> Isocitrate. Isocitrate + NADP+ <=> 2-Oxoglutarate + CO2 + NADPH + H+ (R00267, EC 1.1.1.42). Catalysed by isocitrate dehydrogenase: BTF1_21510.
Step 10: Isocitrate <=> cis-Aconitate. Isocitrate <=> cis-Aconitate + H2O (R01900, EC 4.2.1.3). Catalysed by aconitate hydratase: BTF1_16120.
Step 11: cis-Aconitate <=> Citrate. Citrate <=> cis-Aconitate + H2O (R01325, EC 4.2.1.3). Catalysed by aconitate hydratase: BTF1_16120.
Step 12: Citrate <=> (3S)-Citryl-CoA. Reaction R01322. No gene is listed for this step.
Step 13: (3S)-Citryl-CoA <=> Oxaloacetate + Acetyl-CoA. Reaction R00354. No gene is listed for this step.

Reaction sequence 6:
Step 1: Sulfate <=> Adenylyl sulfate. ATP + Sulfate <=> Diphosphate + Adenylyl sulfate (R00529, EC 2.7.7.4). Catalysed by sulfate adenylyltransferase: sat (BTF1_04815).
Step 2: Adenylyl sulfate <=> 3'-Phosphoadenylyl sulfate. ATP + Adenylyl sulfate <=> ADP + 3'-Phosphoadenylyl sulfate (R00509, EC 2.7.1.25). Catalysed by adenylylsulfate kinase: BTF1_04820.
Step 3: 3'-Phosphoadenylyl sulfate <=> Sulfite. Thioredoxin + 3'-Phosphoadenylyl sulfate <=> Thioredoxin disulfide + Sulfite + Adenosine 3',5'-bisphosphate (R02021, EC 1.8.4.8). Catalysed by phosphoadenosine phosphosulfate reductase: BTF1_04810.
Step 4: Sulfite <=> Hydrogen sulfide. Hydrogen sulfide + 3 NADP+ + 3 H2O <=> Sulfite + 3 NADPH + 3 H+ (R00858, EC 1.8.1.2). Catalysed by sulfite reductase (NADPH) flavoprotein alpha-component: BTF1_22315.

Reaction sequence 7:
Step 1: Nitrate <=> Nitrite. Nitrite + Acceptor + H2O <=> Nitrate + Reduced acceptor (R00798, EC 1.7.99.-). Catalysed by nitrate reductase / nitrite oxidoreductase, alpha subunit: narG (BTF1_08085); nitrate reductase / nitrite oxidoreductase, beta subunit: narH (BTF1_08090); nitrate reductase gamma subunit: BTF1_08100.
Step 2: Nitrite <=> Ammonia. Ammonia + 2 H2O + 6 Oxidized ferredoxin <=> Nitrite + 6 Reduced ferredoxin + 6 H+ (R00790, EC 1.7.7.1). Catalysed by ferredoxin-nitrite reductase: BTF1_04825. Alternatively: Ammonia + 3 NAD+ + 2 H2O <=> Nitrite + 3 NADH + 3 H+ (R00787, EC 1.7.1.4). Catalysed by nitrite reductase [NAD(P)H] small subunit: BTF1_08170; nitrite reductase [NAD(P)H] large subunit: BTF1_08175. Alternatively: Ammonia + 3 NADP+ + 2 H2O <=> Nitrite + 3 NADPH + 3 H+ (R00789, EC 1.7.1.4). Catalysed by nitrite reductase [NAD(P)H] small subunit: BTF1_08170; nitrite reductase [NAD(P)H] large subunit: BTF1_08175.

Further reactions:
  Acetyl-CoA <=> Malonyl-CoA. ATP + Acetyl-CoA + HCO3- <=> ADP + Orthophosphate + Malonyl-CoA (R00742, EC 6.4.1.2). Catalysed by acetyl-CoA carboxylase, biotin carboxylase subunit: BTF1_09940, BTF1_19320; acetyl-CoA carboxylase carboxyl transferase subunit alpha: BTF1_13380, BTF1_21545; acetyl-CoA carboxylase carboxyl transferase subunit beta: BTF1_21550; acetyl-CoA carboxylase biotin carboxyl carrier protein: BTF1_09945, BTF1_19325.
  Propenoyl-CoA <=> Propanoyl-CoA. Propanoyl-CoA + NADP+ <=> Propenoyl-CoA + NADPH + H+ (R00919, EC 1.3.1.-). Catalysed by acrylyl-CoA reductase (NADPH): BTF1_01595.
  (S)-Methylmalonyl-CoA <=> (R)-Methylmalonyl-CoA. (R)-Methylmalonyl-CoA <=> (S)-Methylmalonyl-CoA (R02765, EC 5.1.99.1). Catalysed by methylmalonyl-CoA/ethylmalonyl-CoA epimerase: BTF1_06945.
  Crotonoyl-CoA <=> (S)-3-Hydroxybutanoyl-CoA. (S)-3-Hydroxybutanoyl-CoA <=> Crotonoyl-CoA + H2O (R03026, EC 4.2.1.17). Catalysed by enoyl-CoA hydratase: BTF1_21165.
  (S)-3-Hydroxybutanoyl-CoA <=> Acetoacetyl-CoA. (S)-3-Hydroxybutanoyl-CoA + NAD+ <=> Acetoacetyl-CoA + NADH + H+ (R01975, EC 1.1.1.35). Catalysed by 3-hydroxyacyl-CoA dehydrogenase: BTF1_23560.
  Acetoacetyl-CoA <=> Acetyl-CoA. 2 Acetyl-CoA <=> CoA + Acetoacetyl-CoA (R00238, EC 2.3.1.16, 2.3.1.9). Catalysed by acetyl-CoA C-acetyltransferase: BTF1_16175, BTF1_18425, BTF1_25125; acetyl-CoA acyltransferase: BTF1_23555.
  Catechol <=> 2-Hydroxymuconate semialdehyde. Catechol + Oxygen <=> 2-Hydroxymuconate semialdehyde (R00816, EC 1.13.11.2). Catalysed by catechol 2,3-dioxygenase: BTF1_15410, BTF1_20405.
  2-Hydroxymuconate <=> gamma-Oxalocrotonate (R03966, EC 5.3.2.6). Catalysed by 4-oxalocrotonate tautomerase: BTF1_25375.
  Acetaldehyde <=> Acetyl-CoA. Acetaldehyde + CoA + NAD+ <=> Acetyl-CoA + NADH + H+ (R00228, EC 1.2.1.10). Catalysed by acetaldehyde dehydrogenase / alcohol dehydrogenase: BTF1_20460.
  4-Methylcatechol <=> 2-Hydroxy-5-methyl-cis,cis-muconic semialdehyde. 4-Methylcatechol + Oxygen <=> 2-Hydroxy-5-methyl-cis,cis-muconic semialdehyde (R05295, EC 1.13.11.2). Catalysed by catechol 2,3-dioxygenase: BTF1_15410, BTF1_20405.
  2-Hydroxy-5-methyl-cis,cis-muconate <=> 2-Oxo-5-methyl-cis-muconate (R05389, EC 5.3.2.6). Catalysed by 4-oxalocrotonate tautomerase: BTF1_25375.
  Acetoacetyl-CoA <=> (R)-3-Hydroxybutanoyl-CoA. (R)-3-Hydroxybutanoyl-CoA + NADP+ <=> Acetoacetyl-CoA + NADPH + H+ (R01977, EC 1.1.1.36). Catalysed by acetoacetyl-CoA reductase: BTF1_04285.
  (R)-3-Hydroxybutanoyl-CoA <=> Crotonoyl-CoA. (R)-3-Hydroxybutanoyl-CoA <=> Crotonoyl-CoA + H2O (R03027, EC 4.2.1.55). Catalysed by 3-hydroxybutyryl-CoA dehydratase: BTF1_04265.
  (2S)-Ethylmalonyl-CoA <=> (2R)-Ethylmalonyl-CoA (R09979, EC 5.1.99.1). Catalysed by methylmalonyl-CoA/ethylmalonyl-CoA epimerase: BTF1_06945.
  Oxaloacetate + Acetyl-CoA <=> Citrate. Citrate + CoA <=> Acetyl-CoA + H2O + Oxaloacetate (R00351, EC 2.3.3.1). Catalysed by citrate synthase: BTF1_08940, BTF1_21515.
  Isocitrate <=> Oxalosuccinate. Isocitrate + NADP+ <=> Oxalosuccinate + NADPH + H+ (R01899, EC 1.1.1.42). Catalysed by isocitrate dehydrogenase: BTF1_21510.
  Oxalosuccinate <=> 2-Oxoglutarate. Oxalosuccinate <=> 2-Oxoglutarate + CO2 (R00268, EC 1.1.1.42). Catalysed by isocitrate dehydrogenase: BTF1_21510.
  2-Oxoglutarate <=> L-Glutamate. L-Glutamate + NADP+ + H2O <=> 2-Oxoglutarate + Ammonia + NADPH + H+ (R00248, EC 1.4.1.13). Catalysed by glutamate synthase (NADPH) large chain: BTF1_00360.
  5-Aminopentanoate <=> 5-Oxopentanoate. 5-Aminopentanoate + 2-Oxoglutarate <=> 5-Oxopentanoate + L-Glutamate (R02274, EC 2.6.1.48). Catalysed by 4-aminobutyrate aminotransferase / (S)-3-amino-2-methylpropionate transaminase / 5-aminovalerate transaminase: BTF1_27675.
  5-Oxopentanoate <=> Glutarate. 5-Oxopentanoate + NAD+ + H2O <=> Glutarate + NADH + H+ (R02401, EC 1.2.1.20). Catalysed by succinate-semialdehyde dehydrogenase / glutarate-semialdehyde dehydrogenase: BTF1_27685.
  L-Lysine <=> D-Lysine (R00460, EC 5.1.1.10). Catalysed by amino-acid racemase: BTF1_08390, BTF1_22310.
  Glycine <=> L-Serine. 5,10-Methylenetetrahydrofolate + Glycine + H2O <=> Tetrahydrofolate + L-Serine (R00945, EC 2.1.2.1). Catalysed by glycine hydroxymethyltransferase: glyA (BTF1_24960).
  Hydroxypyruvate <=> D-Glycerate. D-Glycerate + NAD+ <=> Hydroxypyruvate + NADH + H+ (R01388, EC 1.1.1.81). Catalysed by glyoxylate/hydroxypyruvate/2-ketogluconate reductase: BTF1_23045.
  D-Glycerate <=> 2-Phospho-D-glycerate. D-Glycerate + ATP <=> 2-Phospho-D-glycerate + ADP (R08572, EC 2.7.1.165). Catalysed by glycerate 2-kinase: BTF1_26795.
  2-Phospho-D-glycerate <=> Phosphoenolpyruvate. 2-Phospho-D-glycerate <=> Phosphoenolpyruvate + H2O (R00658, EC 4.2.1.11). Catalysed by enolase 1/2/3: eno (BTF1_24060).
  (3S)-3-Hydroxyadipyl-CoA <=> 3-Oxoadipyl-CoA. (3S)-3-Hydroxyadipyl-CoA + NAD+ <=> 3-Oxoadipyl-CoA + NADH + H+ (R06941, EC 1.1.1.157). Catalysed by 3-hydroxybutyryl-CoA dehydrogenase: BTF1_25120.
  3-Oxoadipyl-CoA <=> Succinyl-CoA. Succinyl-CoA + Acetyl-CoA <=> CoA + 3-Oxoadipyl-CoA (R00829, EC 2.3.1.16). Catalysed by acetyl-CoA acyltransferase: BTF1_23555.
  Acetate <=> Acetyl-CoA. ATP + Acetate + CoA <=> AMP + Diphosphate + Acetyl-CoA (R00235, EC 6.2.1.1). Catalysed by acetyl-CoA synthetase: BTF1_09965, BTF1_21775, BTF1_21850.
  Formate + Tetrahydrofolate <=> 10-Formyltetrahydrofolate. Tetrahydrofolate + Formate + ATP <=> ADP + Orthophosphate + 10-Formyltetrahydrofolate (R00943, EC 6.3.4.3). Catalysed by formate--tetrahydrofolate ligase: BTF1_08000.
  10-Formyltetrahydrofolate <=> 5,10-Methenyltetrahydrofolate. 5,10-Methenyltetrahydrofolate + H2O <=> 10-Formyltetrahydrofolate + H+ (R01655, EC 3.5.4.9). Catalysed by methylenetetrahydrofolate dehydrogenase (NADP+) / methenyltetrahydrofolate cyclohydrolase: BTF1_19305.
  5,10-Methenyltetrahydrofolate <=> 5,10-Methylenetetrahydrofolate. 5,10-Methylenetetrahydrofolate + NADP+ <=> 5,10-Methenyltetrahydrofolate + NADPH (R01220, EC 1.5.1.5). Catalysed by methylenetetrahydrofolate dehydrogenase (NADP+) / methenyltetrahydrofolate cyclohydrolase: BTF1_19305.
  5,10-Methylenetetrahydrofolate <=> 5-Methyltetrahydrofolate. 5-Methyltetrahydrofolate + NAD+ <=> 5,10-Methylenetetrahydrofolate + NADH + H+ (R07168, EC 1.5.1.54). Catalysed by methionine synthase / methylenetetrahydrofolate reductase (NADH): BTF1_19645.
  (2R)-3-Sulfolactate <=> 3-Sulfopyruvate. (2R)-3-Sulfolactate + NAD+ <=> 3-Sulfopyruvate + NADH + H+ (R07136, EC 1.1.1.37). Catalysed by malate dehydrogenase: BTF1_21505.
  L-Aspartate <=> 4-Phospho-L-aspartate. ATP + L-Aspartate <=> ADP + 4-Phospho-L-aspartate (R00480, EC 2.7.2.4). Catalysed by aspartate kinase: BTF1_06495, BTF1_17045.
  4-Phospho-L-aspartate <=> L-Aspartate 4-semialdehyde. L-Aspartate 4-semialdehyde + Orthophosphate + NADP+ <=> 4-Phospho-L-aspartate + NADPH + H+ (R02291, EC 1.2.1.11). Catalysed by aspartate-semialdehyde dehydrogenase: BTF1_09285, BTF1_17050.
  2-Dehydro-3-deoxy-D-gluconate <=> 2-Dehydro-3-deoxy-6-phospho-D-gluconate. ATP + 2-Dehydro-3-deoxy-D-gluconate <=> ADP + 2-Dehydro-3-deoxy-6-phospho-D-gluconate (R01541, EC 2.7.1.45). Catalysed by 2-dehydro-3-deoxygluconokinase: BTF1_22850.
  3-Oxopropanoate <=> Acetyl-CoA. 3-Oxopropanoate + CoA + NAD+ <=> Acetyl-CoA + CO2 + NADH + H+ (R00705, EC 1.2.1.18, 1.2.1.27). Catalysed by malonate-semialdehyde dehydrogenase (acetylating) / methylmalonate-semialdehyde dehydrogenase: BTF1_08970.
  3-Oxopropanoate <=> Acetyl-CoA. 3-Oxopropanoate + CoA + NADP+ <=> Acetyl-CoA + CO2 + NADPH + H+ (R00706, EC 1.2.1.18). Catalysed by malonate-semialdehyde dehydrogenase (acetylating) / methylmalonate-semialdehyde dehydrogenase: BTF1_08970.
  Glycerone <=> Glycerone phosphate. ATP + Glycerone <=> ADP + Glycerone phosphate (R01011, EC 2.7.1.29). Catalysed by triose/dihydroxyacetone kinase / FAD-AMP lyase (cyclizing): BTF1_02600.
  D-Fructose 6-phosphate <=> D-Fructose 1,6-bisphosphate. ATP + D-Fructose 6-phosphate <=> ADP + D-Fructose 1,6-bisphosphate (R00756, EC 2.7.1.11). Catalysed by 6-phosphofructokinase 1: BTF1_21540.
  Oxaloacetate <=> Phosphoenolpyruvate. ATP + Oxaloacetate <=> ADP + Phosphoenolpyruvate + CO2 (R00341, EC 4.1.1.49). Catalysed by phosphoenolpyruvate carboxykinase (ATP): BTF1_22370.
  Nitrate <=> Nitrite. Nitrate + Hydroquinone <=> Nitrite + Quinone + H2O (R09497, EC 1.7.5.1). Catalysed by nitrate reductase / nitrite oxidoreductase, alpha subunit: narG; nitrate reductase / nitrite oxidoreductase, beta subunit: narH; nitrate reductase gamma subunit: BTF1_08100.
  Thiosulfate <=> Tetrathionate. 2 Thiosulfate + Decylubiquinone <=> Tetrathionate + Decylubiquinol (R07177, EC 1.8.5.2). Catalysed by thiosulfate dehydrogenase (quinone) large subunit: BTF1_20355, BTF1_26840.
  Acetaldehyde <=> Acetate. Acetaldehyde + NAD+ + H2O <=> Acetate + NADH + H+ (R00710, EC 1.2.1.3). Catalysed by aldehyde dehydrogenase (NAD+): BTF1_04130, BTF1_11690, BTF1_15525.
  Glycolate <=> Glyoxylate. Glycolate + NADP+ <=> Glyoxylate + NADPH + H+ (R00465, EC 1.1.1.79). Catalysed by glyoxylate/hydroxypyruvate/2-ketogluconate reductase: BTF1_23045.
  Glycolate <=> Glyoxylate. Glycolate + Oxygen <=> Glyoxylate + Hydrogen peroxide (R00475, EC 1.1.3.15). Catalysed by glycolate dehydrogenase FAD-linked subunit: BTF1_04190; glycolate dehydrogenase iron-sulfur subunit: BTF1_04185.
  Glycolate <=> Glyoxylate. Glycolate + Acceptor <=> Glyoxylate + Reduced acceptor (R00476, EC 1.1.99.14). Catalysed by glycolate dehydrogenase FAD-linked subunit: BTF1_04190; glycolate dehydrogenase iron-sulfur subunit: BTF1_04185.
  Succinate <=> Succinyl-CoA. Succinyl-CoA + Acetate <=> Acetyl-CoA + Succinate (R10343, EC 2.8.3.18). Catalysed by succinyl-CoA:acetate CoA-transferase: BTF1_06705.
  (S)-Malate <=> Glyoxylate. (S)-Malate + CoA <=> Acetyl-CoA + H2O + Glyoxylate (R00472, EC 2.3.3.9). Catalysed by malate synthase: BTF1_03340.
  Pyruvate <=> Phosphoenolpyruvate. ATP + Pyruvate <=> ADP + Phosphoenolpyruvate (R00200, EC 2.7.1.40). Catalysed by pyruvate kinase: BTF1_14025, BTF1_21535.
  Phosphonoacetaldehyde <=> Acetaldehyde. Phosphonoacetaldehyde + H2O <=> Acetaldehyde + Orthophosphate (R00747, EC 3.11.1.1). Catalysed by phosphonoacetaldehyde hydrolase: BTF1_04330.

This pathway is Microbial metabolism in diverse environments - Bacillus thuringiensis HD-789.
KEGG pathway btn01120
Class: Pathway map
